pentose phosphate pathway (non-oxidative branch) in Isoalcanivorax pacificus
Subsystem of Alcanivorax-pacificus (paromita98/RECONSTRUCTION-OF-GENOME-SCALE-METABOLIC-MODEL), a genome-scale metabolic model of Isoalcanivorax pacificus. It holds 14 reactions and 4 genes.

1. Ribulose Phosphate 3 Epimerase (rxn33862_c0), EC 5.1.3.1
   L-ribulose-5-phosphate ⇌ L-Xylulose 5-phosphate  (cytosol)
   Genes: NZ_CP004387_1_3340496_3339825

2. D-ribose-5-phosphate aldose-ketose-isomerase (rxn00777_c0), EC 5.3.1.6
   ribose-5-phosphate ⇌ D-Ribulose5-phosphate  (cytosol)
   Genes: NZ_CP004387_1_192846_192196

3. D-Ribulose-5-phosphate 3-epimerase (rxn01116_c0), EC 5.1.3.1
   D-Ribulose5-phosphate ⇌ D-Xylulose5-phosphate  (cytosol)
   Genes: NZ_CP004387_1_3340496_3339825

4. D-Fructose 6-phosphate:D-glyceraldehyde-3-phosphate glycolaldehyde transferase (rxn00785_c0), EC 2.2.1.1
   D-fructose-6-phosphate + Glyceraldehyde3-phosphate ⇌ D-Xylulose5-phosphate + D-Erythrose4-phosphate  (cytosol)
   Genes: NZ_CP004387_1_176378_178381

5. Sedoheptulose-7-phosphate:D-glyceraldehyde-3-phosphate glycolaldehyde transferase (rxn01200_c0), EC 2.2.1.1
   Glyceraldehyde3-phosphate + Sedoheptulose7-phosphate ⇌ ribose-5-phosphate + D-Xylulose5-phosphate  (cytosol)
   Genes: NZ_CP004387_1_176378_178381

6. sedoheptulose-7-phosphate:D-glyceraldehyde-3-phosphate glycolaldehydetransferase (rxn04443_c0), EC 2.2.1.1
   ribose-5-phosphate + Aminofructose 6-phosphate ⇌ Sedoheptulose7-phosphate + Iminoerythrose 4-phosphate  (cytosol)
   Genes: NZ_CP004387_1_176378_178381

7. sedoheptulose-7-phosphate:D-glyceraldehyde-3-phosphate glyceronetransferase (rxn01333_c0), EC 2.2.1.2
   Glyceraldehyde3-phosphate + Sedoheptulose7-phosphate ⇌ D-fructose-6-phosphate + D-Erythrose4-phosphate  (cytosol)
   Genes: NZ_CP004387_1_1761824_1760889

8. beta-D-Fructose 6-phosphate:D-glyceraldehyde-3-phosphate glycolaldehyde transferase (rxn15271_c0), EC 2.2.1.1
   Glyceraldehyde3-phosphate + 6-O-phosphonato-beta-D-fructofuranose ⇌ D-Xylulose5-phosphate + D-Erythrose4-phosphate  (cytosol)
   Genes: NZ_CP004387_1_176378_178381

9. D-xylulose-5-phosphate:thiamin diphosphate glycolaldehydetransferase (rxn04676_c0), EC 2.2.1.1
   TPP + D-Xylulose5-phosphate ⇌ Glyceraldehyde3-phosphate + 2-(1,2-Dihydroxyethyl)-TPP  (cytosol)
   Genes: NZ_CP004387_1_176378_178381

10. Sedoheptulose-7-phosphate:D-glyceraldehyde-3-phosphate glycolaldehyde transferase (rxn15228_c0), EC 2.2.1.1
   Glyceraldehyde3-phosphate + Sedoheptulose7-phosphate ⇌ D-Xylulose5-phosphate + alpha-D-Ribose 5-phosphate  (cytosol)
   Genes: NZ_CP004387_1_176378_178381

11. D-ribose-5-phosphate aldose-ketose-isomerase (rxn15114_c0), EC 5.3.1.6
   alpha-D-Ribose 5-phosphate ⇌ D-Ribulose5-phosphate  (cytosol)
   Genes: NZ_CP004387_1_192846_192196

12. sedoheptulose-7-phosphate:D-glyceraldehyde-3-phosphate glycolaldehydetransferase (rxn15630_c0), EC 2.2.1.1
   Aminofructose 6-phosphate + alpha-D-Ribose 5-phosphate ⇌ Sedoheptulose7-phosphate + Iminoerythrose 4-phosphate  (cytosol)
   Genes: NZ_CP004387_1_176378_178381

13. D-Sedoheptulose-7-phosphate:thiamin diphosphate glycolaldehydetransferase (rxn04678_c0), EC 2.2.1.1
   TPP + Sedoheptulose7-phosphate ⇌ ribose-5-phosphate + 2-(1,2-Dihydroxyethyl)-TPP  (cytosol)
   Genes: NZ_CP004387_1_176378_178381

14. D-Sedoheptulose-7-phosphate:thiamin diphosphate glycolaldehydetransferase (rxn15640_c0), EC 2.2.1.1
   TPP + Sedoheptulose7-phosphate ⇌ 2-(1,2-Dihydroxyethyl)-TPP + alpha-D-Ribose 5-phosphate  (cytosol)
   Genes: NZ_CP004387_1_176378_178381